# Alanine, aspartate and glutamate metabolism - Leptospira interrogans serovar Lai 56601
KEGG pathway lil00250
Organism: Leptospira interrogans serovar Lai 56601 (Prokaryotes > Bacteria > Spirochaetota > Leptospira)
Derived from the reference map by orthology, which does not show that the pathway is active here.
Class: Metabolism > Amino acid metabolism

Reactions
  L-Glutamate <=> Ammonia + 2-Oxoglutarate. L-Glutamate + NADP+ + H2O <=> 2-Oxoglutarate + Ammonia + NADPH + H+ (R00248, EC 1.4.1.13). Catalysed by glutamate synthase (NADPH) large chain: LA_0956.
  L-Glutamine + 2-Oxoglutarate => L-Glutamate. 2 L-Glutamate + NADP+ <=> L-Glutamine + 2-Oxoglutarate + NADPH + H+ (R00114, EC 1.4.1.13). Catalysed by glutamate synthase (NADPH) large chain: LA_0956.
  L-Glutamate => L-Glutamine. ATP + L-Glutamate + Ammonia <=> ADP + Orthophosphate + L-Glutamine (R00253, EC 6.3.1.2). Catalysed by glutamine synthetase: glnA (LA_1313).
  L-Glutamine => Ammonia + L-Glutamate. L-Glutamine + H2O <=> L-Glutamate + Ammonia (R00256, EC 3.5.1.2, 6.3.5.5). Catalysed by carbamoyl-phosphate synthase large subunit: LA_0727; carbamoyl-phosphate synthase small subunit: carA (LA_1239); phosphoribosylformylglycinamidine synthase subunit PurQ / glutaminase: purL (LA_3511).
  L-Glutamine => Carbamoyl phosphate. 2 ATP + L-Glutamine + HCO3- + H2O <=> 2 ADP + Orthophosphate + L-Glutamate + Carbamoyl phosphate (R00575, EC 6.3.5.5). Catalysed by carbamoyl-phosphate synthase large subunit: LA_0727; carbamoyl-phosphate synthase small subunit: carA.
  L-Glutamine => D-Glucosamine 6-phosphate. L-Glutamine + D-Fructose 6-phosphate <=> L-Glutamate + D-Glucosamine 6-phosphate (R00768, EC 2.6.1.16). Catalysed by glutamine---fructose-6-phosphate transaminase (isomerizing): glmS (LA_3801).
  L-Glutamine => 5-Phosphoribosylamine. 5-Phosphoribosylamine + Diphosphate + L-Glutamate <=> L-Glutamine + 5-Phospho-alpha-D-ribose 1-diphosphate + H2O (R01072, EC 2.4.2.14). Catalysed by amidophosphoribosyltransferase: purF (LA_4092).
  L-Aspartate <=> Oxaloacetate. L-Aspartate + 2-Oxoglutarate <=> Oxaloacetate + L-Glutamate (R00355, EC 2.6.1.1). Catalysed by aspartate aminotransferase: LA_2130.
  L-Aspartate => Oxaloacetate. L-Aspartate + H2O + Oxygen <=> Oxaloacetate + Ammonia + Hydrogen peroxide (R00357, EC 1.4.3.16). Catalysed by L-aspartate oxidase: nadB (LA_1511).
  L-Aspartate => N6-(1,2-Dicarboxyethyl)-AMP. GTP + IMP + L-Aspartate <=> GDP + Orthophosphate + N6-(1,2-Dicarboxyethyl)-AMP (R01135, EC 6.3.4.4). Catalysed by adenylosuccinate synthase: purA (LA_1110).
  N6-(1,2-Dicarboxyethyl)-AMP => Fumarate. N6-(1,2-Dicarboxyethyl)-AMP <=> Fumarate + AMP (R01083, EC 4.3.2.2). Catalysed by adenylosuccinate lyase: purB (LA_3080).
  L-Aspartate => N-Carbamoyl-L-aspartate. Carbamoyl phosphate + L-Aspartate <=> Orthophosphate + N-Carbamoyl-L-aspartate (R01397, EC 2.1.3.2). Catalysed by aspartate carbamoyltransferase catalytic subunit: pyrB (LA_0778).
  L-Aspartate => N-(L-Arginino)succinate. ATP + L-Citrulline + L-Aspartate <=> AMP + Diphosphate + N-(L-Arginino)succinate (R01954, EC 6.3.4.5). Catalysed by argininosuccinate synthase: argG (LA_4165).
  N-(L-Arginino)succinate => Fumarate. N-(L-Arginino)succinate <=> Fumarate + L-Arginine (R01086, EC 4.3.2.1). Catalysed by argininosuccinate lyase: argH (LA_2076).

Compounds on the reference map, across all species
Ammonia; Pyruvate; L-Glutamate; 2-Oxoglutarate; Oxaloacetate; L-Alanine; Succinate; L-Aspartate; L-Glutamine; Fumarate; L-Asparagine; Citrate; Carbamoyl phosphate; Succinate semialdehyde; 4-Aminobutanoate; D-Glucosamine 6-phosphate; D-Aspartate; N-Carbamoyl-L-aspartate; 2-Oxoglutaramate; N-Acetyl-L-aspartate; 2-Oxosuccinamate; 5-Phosphoribosylamine; N-(L-Arginino)succinate; N6-(1,2-Dicarboxyethyl)-AMP; (S)-1-Pyrroline-5-carboxylate; N-Acetylaspartylglutamate; beta-Citryl-L-glutamate; N-Acetylaspartylglutamylglutamate

Related pathways
  Glycolysis / Gluconeogenesis; Citrate cycle (TCA cycle); Arginine biosynthesis; Purine metabolism; Pyrimidine metabolism; Glycine, serine and threonine metabolism; Monobactam biosynthesis; Lysine biosynthesis; Arginine and proline metabolism; Histidine metabolism; beta-Alanine metabolism; Cyanoamino acid metabolism; D-Amino acid metabolism; Glutathione metabolism; Amino sugar and nucleotide sugar metabolism; Pyruvate metabolism; Glyoxylate and dicarboxylate metabolism; Butanoate metabolism; C5-Branched dibasic acid metabolism; Nicotinate and nicotinamide metabolism; Pantothenate and CoA biosynthesis; Porphyrin metabolism; Nitrogen metabolism
